# Pyrimidine metabolism - Bifidobacterium catenulatum DSM 16992 = JCM 1194 = LMG 11043
KEGG pathway bcat00240
Organism: Bifidobacterium catenulatum DSM 16992 = JCM 1194 = LMG 11043 (Prokaryotes > Bacteria > Actinomycetota > Bifidobacterium)
Projected from a reference pathway through KEGG orthologs, so not all of it need apply to this organism.
Class: Metabolism > Nucleotide metabolism

De novo pyrimidine biosynthesis, glutamine (+ PRPP) => UMP (module M00051, complete in this genome)
(1) L-Glutamine => Carbamoyl phosphate. 2 ATP + L-Glutamine + HCO3- + H2O <=> 2 ADP + Orthophosphate + L-Glutamate + Carbamoyl phosphate (R00575, EC 6.3.5.5). Catalysed by carbamoyl-phosphate synthase large subunit: BBCT_0538; carbamoyl-phosphate synthase small subunit: BBCT_0537.
(2) Carbamoyl phosphate => N-Carbamoyl-L-aspartate. Carbamoyl phosphate + L-Aspartate <=> Orthophosphate + N-Carbamoyl-L-aspartate (R01397, EC 2.1.3.2). Catalysed by aspartate carbamoyltransferase catalytic subunit: BBCT_0862; aspartate carbamoyltransferase regulatory subunit: BBCT_0863.
(3) N-Carbamoyl-L-aspartate <=> (S)-Dihydroorotate. (S)-Dihydroorotate + H2O <=> N-Carbamoyl-L-aspartate (R01993, EC 3.5.2.3). Catalysed by dihydroorotase: BBCT_0864.
(4) (S)-Dihydroorotate <=> Orotate. (S)-Dihydroorotate + Quinone <=> Orotate + Hydroquinone (R01868, EC 1.3.5.2). Catalysed by dihydroorotate dehydrogenase: BBCT_1364. Alternatively: (S)-Dihydroorotate + NAD+ <=> Orotate + H+ + NADH (R01869, EC 1.3.1.14). Catalysed by dihydroorotate dehydrogenase electron transfer subunit: BBCT_0866; dihydroorotate dehydrogenase (NAD+) catalytic subunit: BBCT_0867.
(5) Orotate + 5-Phospho-alpha-D-ribose 1-diphosphate <=> Orotidine 5'-phosphate. Orotidine 5'-phosphate + Diphosphate <=> Orotate + 5-Phospho-alpha-D-ribose 1-diphosphate (R01870, EC 2.4.2.10). Catalysed by orotate phosphoribosyltransferase: BBCT_0868.
(6) Orotidine 5'-phosphate => UMP. Orotidine 5'-phosphate <=> UMP + CO2 (R00965, EC 4.1.1.23). Catalysed by orotidine-5'-phosphate decarboxylase: BBCT_0865, BBCT_0539.

Pyrimidine deoxyribonucleotide biosynthesis, UDP => dTTP (module M00938, partly present)
(1) UDP => dUDP. dUDP + Thioredoxin disulfide + H2O <=> Thioredoxin + UDP (R02018, EC 1.17.4.1). Catalysed by ribonucleoside-diphosphate reductase alpha chain: BBCT_0781; ribonucleoside-diphosphate reductase beta chain: BBCT_0782.
(2) dUDP <=> dUTP. Reaction R02331. No gene is listed for this step.
(3) dUTP => dUMP. dUTP + H2O <=> dUMP + Diphosphate (R02100, EC 3.6.1.23). Catalysed by dUTP diphosphatase: BBCT_1116.
(4) dUMP => dTMP. dUMP + 5,10-Methylenetetrahydrofolate <=> Dihydrofolate + dTMP (R02101, EC 2.1.1.45). Catalysed by thymidylate synthase: BBCT_0377.
(5) dTMP => dTDP. ATP + dTMP <=> ADP + dTDP (R02094, EC 2.7.4.9). Catalysed by dTMP kinase: BBCT_0145.
(6) dTDP <=> dTTP. Reaction R02093. No gene is listed for this step.

Pyrimidine ribonucleotide biosynthesis, UMP => UDP/UTP,CDP/CTP (module M00052, partly present)
(1) UMP <=> UDP. ATP + UMP <=> ADP + UDP (R00158, EC 2.7.4.22). Catalysed by uridylate kinase: BBCT_0991.
(2) UDP <=> UTP. Reaction R00156. No gene is listed for this step.
(3) UTP => CTP. ATP + UTP + Ammonia <=> ADP + Orthophosphate + CTP (R00571, EC 6.3.4.2). Catalysed by CTP synthase: BBCT_0755. Alternatively: ATP + UTP + L-Glutamine + H2O <=> ADP + Orthophosphate + CTP + L-Glutamate (R00573, EC 6.3.4.2). Catalysed by CTP synthase: BBCT_0755.
(4) CTP <=> CDP. Reaction R00570. No gene is listed for this step.

Further reactions
* Uracil => UMP. UMP + Diphosphate <=> Uracil + 5-Phospho-alpha-D-ribose 1-diphosphate (R00966, EC 2.4.2.9). Catalysed by uracil phosphoribosyltransferase: BBCT_0118.
* UMP => Uridine. UMP + H2O <=> Uridine + Orthophosphate (R00963, EC 3.1.3.5). Catalysed by 5'-nucleotidase: BBCT_1700.
* dUMP => dUDP. ATP + dUMP <=> ADP + dUDP (R02098, EC 2.7.4.9). Catalysed by dTMP kinase: BBCT_0145.
* dUMP => Deoxyuridine. dUMP + H2O <=> Deoxyuridine + Orthophosphate (R02102, EC 3.1.3.5). Catalysed by 5'-nucleotidase: BBCT_1700.
* dTMP => Thymidine. dTMP + H2O <=> Thymidine + Orthophosphate (R01569, EC 3.1.3.5). Catalysed by 5'-nucleotidase: BBCT_1700.
* dTTP => dTMP. dTTP + H2O <=> dTMP + Diphosphate (R11323, EC 3.6.1.-). Catalysed by nucleoside triphosphate pyrophosphatase: BBCT_1458.
* UTP => UMP. UTP + H2O <=> UMP + Diphosphate (R00662, EC 3.6.1.-). Catalysed by nucleoside triphosphate pyrophosphatase: BBCT_1458.
* UTP => dUTP. UTP + Formate <=> dUTP + CO2 + H2O (R11635, EC 1.1.98.6). Catalysed by ribonucleoside-triphosphate reductase (formate): BBCT_1316.
* CTP => CMP. CTP + H2O <=> CMP + Diphosphate (R00515, EC 3.6.1.-). Catalysed by nucleoside triphosphate pyrophosphatase: BBCT_1458.
* CMP => Cytidine. CMP + H2O <=> Cytidine + Orthophosphate (R00511, EC 3.1.3.5). Catalysed by 5'-nucleotidase: BBCT_1700.
* CDP => dCDP. dCDP + Thioredoxin disulfide + H2O <=> Thioredoxin + CDP (R02024, EC 1.17.4.1). Catalysed by ribonucleoside-diphosphate reductase alpha chain: BBCT_0781; ribonucleoside-diphosphate reductase beta chain: BBCT_0782.
* dCMP => Deoxycytidine. dCMP + H2O <=> Deoxycytidine + Orthophosphate (R01664, EC 3.1.3.5). Catalysed by 5'-nucleotidase: BBCT_1700.
* dCTP => dUTP. dCTP + H2O <=> dUTP + Ammonia (R02325, EC 3.5.4.13). Catalysed by dCTP deaminase: BBCT_1650.
* CTP => dCTP. CTP + Formate <=> dCTP + CO2 + H2O (R11636, EC 1.1.98.6). Catalysed by ribonucleoside-triphosphate reductase (formate): BBCT_1316.

Compounds on the reference map, across all species
UDP; DNA; RNA; CMP; CTP; L-Glutamine; UTP; Urea; beta-Alanine; UMP; Uracil; CDP; 5-Phospho-alpha-D-ribose 1-diphosphate; Carbamoyl phosphate; Thymine; Thymidine; 3-Oxopropanoate; dCMP; Orotate; Uridine; (S)-Dihydroorotate; dTDP; dTMP; dUMP; Cytosine; Malonate; 5,6-Dihydrouracil; N-Carbamoyl-L-aspartate; dCTP; dTTP; dUTP; Cytidine; Deoxyuridine; 2-Deoxy-D-ribose 1-phosphate; dCDP; Barbiturate; Deoxycytidine; 3',5'-Cyclic CMP; 3-Hydroxypropanoate; Orotidine 5'-phosphate; Pseudouridine 5'-phosphate; (R)-3-Amino-2-methylpropanoate; dUDP; 3'-UMP; Carbamate; Pseudouridine; Methylmalonate; 2',3'-Cyclic CMP; 2',3'-Cyclic UMP; 5-Methylcytosine; 3-Ureidopropionate; 5-Hydroxymethyldeoxycytidylate; 5-Methylbarbiturate; 3'-CMP; P1,P4-Bis(5'-uridyl) tetraphosphate; 2'-Deoxy-5-hydroxymethylcytidine-5'-diphosphate; 2'-Deoxy-5-hydroxymethylcytidine-5'-triphosphate; 3-Oxo-3-ureidopropanoate; (Z)-3-Ureidoacrylate peracid; (Z)-3-Peroxyaminoacrylate; Aminoacrylate; Ureidoacrylate; 3-Oxo-3-ureidoisobutyrate; (R)-5,6-Dihydrothymine; (R)-3-Ureidoisobutyrate; 3',5'-Cyclic UMP

Modules complete in this genome
* De novo pyrimidine biosynthesis, glutamine (+ PRPP) => UMP (M00051)

Related pathways
* Pentose phosphate pathway; Arginine biosynthesis; Alanine, aspartate and glutamate metabolism; Valine, leucine and isoleucine degradation
